import in Arabidopsis thaliana
Subsystem of Arnold2014_fum2_Cntl_Loopless_Rmax (HAHerrmann/FluxSamplingCol0Fum2), a genome-scale metabolic model of Arabidopsis thaliana. It holds 8 reactions.

1. Import Pi
   3 H2O, water [cytosol] + 3 Adenosine triphosphate [cytosol] => Orthophosphate [chloroplast] + 2 H+, proton [chloroplast] + 3 Adenosine diphosphate [cytosol] + 3 Orthophosphate [cytosol] Closed in the default model.

2. Import NO3
   2 Adenosine triphosphate + 2 H2O, water => 2 Orthophosphate + Nitrate + 2 Adenosine diphosphate + 2 H+, proton  (cytosol)

3. Import SO4
   3 H2O, water + 3 Adenosine triphosphate => Sulfate + 3 Adenosine diphosphate + 3 H+, proton + 3 Orthophosphate  (cytosol) Closed in the default model.

Boundary reactions, chloroplast, leaves the system: Photon.

Boundary reactions, cytosol, leaves the system: CO2, carbon dioxide; H2O, water; Ammonia; Hydrogen sulfide.